Pathway: Biosynthesis of nucleotide sugars - Vulcanimicrobium alpinum
KEGG pathway vab01250
Organism: Vulcanimicrobium alpinum (Prokaryotes > Bacteria > Vulcanimicrobiota > Vulcanimicrobium)
The steps and any description are KEGG's general ones. This genome's genes are matched to them by orthology.
Class: Pathway map

[UDP-MurNAc biosynthesis, Fru-6P => UDP-MurNAc (module M00995, complete in this genome)]
(1) D-Fructose 6-phosphate => D-Glucosamine 6-phosphate. L-Glutamine + D-Fructose 6-phosphate <=> L-Glutamate + D-Glucosamine 6-phosphate (R00768, EC 2.6.1.16). Catalysed by glutamine---fructose-6-phosphate transaminase (isomerizing): glmS (WPS_17490), WPS_29170.
(2) D-Glucosamine 6-phosphate => alpha-D-Glucosamine 1-phosphate. alpha-D-Glucosamine 1-phosphate <=> D-Glucosamine 6-phosphate (R02060, EC 5.4.2.10). Catalysed by phosphoglucosamine mutase: glmM (WPS_17250).
(3) alpha-D-Glucosamine 1-phosphate => N-Acetyl-alpha-D-glucosamine 1-phosphate. Acetyl-CoA + alpha-D-Glucosamine 1-phosphate <=> CoA + N-Acetyl-alpha-D-glucosamine 1-phosphate (R05332, EC 2.3.1.157). Catalysed by bifunctional UDP-N-acetylglucosamine pyrophosphorylase / glucosamine-1-phosphate N-acetyltransferase: glmU (WPS_31140).
(4) N-Acetyl-alpha-D-glucosamine 1-phosphate => UDP-N-acetyl-alpha-D-glucosamine. UTP + N-Acetyl-alpha-D-glucosamine 1-phosphate <=> Diphosphate + UDP-N-acetyl-alpha-D-glucosamine (R00416, EC 2.7.7.23). Catalysed by bifunctional UDP-N-acetylglucosamine pyrophosphorylase / glucosamine-1-phosphate N-acetyltransferase: glmU.
(5) UDP-N-acetyl-alpha-D-glucosamine => UDP-N-acetyl-3-(1-carboxyvinyl)-D-glucosamine. Phosphoenolpyruvate + UDP-N-acetyl-alpha-D-glucosamine <=> UDP-N-acetyl-3-(1-carboxyvinyl)-D-glucosamine + Orthophosphate (R00660, EC 2.5.1.7). Catalysed by UDP-N-acetylglucosamine 1-carboxyvinyltransferase: murA (WPS_34250).
(6) UDP-N-acetyl-3-(1-carboxyvinyl)-D-glucosamine => UDP-N-acetylmuramate. UDP-N-acetylmuramate + NAD+ <=> UDP-N-acetyl-3-(1-carboxyvinyl)-D-glucosamine + NADH + H+ (R03191, EC 1.3.1.98). Catalysed by UDP-N-acetylmuramate dehydrogenase: murB (WPS_32030). Alternatively: UDP-N-acetylmuramate + NADP+ <=> UDP-N-acetyl-3-(1-carboxyvinyl)-D-glucosamine + NADPH + H+ (R03192, EC 1.3.1.98). Catalysed by UDP-N-acetylmuramate dehydrogenase: murB.

[dTDP-L-Rha biosynthesis, Glc-1P => dTDP-L-Rha (module M00793, complete in this genome)]
(1) D-Glucose 1-phosphate => dTDP-glucose. dTTP + D-Glucose 1-phosphate <=> Diphosphate + dTDP-glucose (R02328, EC 2.7.7.24). Catalysed by glucose-1-phosphate thymidylyltransferase: WPS_29240.
(2) dTDP-glucose => dTDP-4-oxo-6-deoxy-D-glucose. dTDP-glucose <=> dTDP-4-oxo-6-deoxy-D-glucose + H2O (R06513, EC 4.2.1.46). Catalysed by dTDP-glucose 4,6-dehydratase: WPS_29250, wcaG (WPS_29460).
(3) dTDP-4-oxo-6-deoxy-D-glucose <=> dTDP-4-dehydro-beta-L-rhamnose (R06514, EC 5.1.3.13). Catalysed by dTDP-4-dehydrorhamnose 3,5-epimerase: WPS_15200.
(4) dTDP-4-dehydro-beta-L-rhamnose => dTDP-L-rhamnose. dTDP-L-rhamnose + NADP+ <=> dTDP-4-dehydro-beta-L-rhamnose + NADPH + H+ (R02777, EC 1.1.1.133). Catalysed by dTDP-4-dehydrorhamnose reductase: WPS_26450, WPS_29230.

[GDP-Man biosynthesis, Fru-6P => GDP-Man (module M01000, complete in this genome)]
(1) D-Fructose 6-phosphate <=> D-Mannose 6-phosphate. D-Mannose 6-phosphate <=> D-Fructose 6-phosphate (R00772, EC 5.3.1.8). Catalysed by mannose-6-phosphate isomerase: WPS_25060.
(2) D-Mannose 6-phosphate <=> D-Mannose 1-phosphate (R01818, EC 5.4.2.8). Catalysed by phosphomannomutase: manB (WPS_24530); mannose-1-phosphate guanylyltransferase / phosphomannomutase: WPS_04600.
(3) D-Mannose 1-phosphate => GDP-mannose. GTP + D-Mannose 1-phosphate <=> Diphosphate + GDP-mannose (R00885, EC 2.7.7.13). Catalysed by mannose-1-phosphate guanylyltransferase: WPS_12070, WPS_12160; mannose-1-phosphate guanylyltransferase / phosphomannomutase: WPS_04600.

[GDP-D-Rha biosynthesis, GDP-Man => GDP-D-Rha (module M01018, complete in this genome)]
(1) GDP-mannose => GDP-4-dehydro-6-deoxy-D-mannose. GDP-mannose <=> GDP-4-dehydro-6-deoxy-D-mannose + H2O (R00888, EC 4.2.1.47). Catalysed by GDPmannose 4,6-dehydratase: WPS_29130.
(2) GDP-4-dehydro-6-deoxy-D-mannose => GDP-6-deoxy-D-mannose. GDP-6-deoxy-D-mannose + NAD+ <=> GDP-4-dehydro-6-deoxy-D-mannose + NADH + H+ (R03397, EC 1.1.1.281). Catalysed by GDP-4-dehydro-6-deoxy-D-mannose reductase: WPS_29120. Alternatively: GDP-6-deoxy-D-mannose + NADP+ <=> GDP-4-dehydro-6-deoxy-D-mannose + NADPH + H+ (R03399, EC 1.1.1.281). Catalysed by GDP-4-dehydro-6-deoxy-D-mannose reductase: WPS_29120.

[UDP-Galf biosynthesis, UDP-Glc => UDP-Galf (module M01004, complete in this genome)]
(1) UDP-glucose <=> UDP-alpha-D-galactose (R00291, EC 5.1.3.2). Catalysed by UDP-glucose 4-epimerase: WPS_02680.
(2) UDP-alpha-D-galactose <=> UDP-alpha-D-galactofuranose (R00505, EC 5.4.99.9). Catalysed by UDP-galactopyranose mutase: rfbD (WPS_27000).

[ADP-LDmanHep biosynthesis, sedoheptulose-7P => ADP-LDmanHep (module M00064, partly present)]
(1) Sedoheptulose 7-phosphate <=> D-glycero-beta-D-manno-Heptose 7-phosphate (R05645, EC 5.3.1.28). Catalysed by D-sedoheptulose 7-phosphate isomerase: WPS_17840, gmhA (WPS_34760).
(2) D-glycero-beta-D-manno-Heptose 7-phosphate => D-glycero-beta-D-manno-Heptose 1,7-bisphosphate. ATP + D-glycero-beta-D-manno-Heptose 7-phosphate <=> ADP + D-glycero-beta-D-manno-Heptose 1,7-bisphosphate (R05646, EC 2.7.1.167). Catalysed by D-glycero-beta-D-manno-heptose-7-phosphate kinase: WPS_34750.
(3) D-glycero-beta-D-manno-Heptose 1,7-bisphosphate => D-glycero-beta-D-manno-Heptose 1-phosphate. Reaction R05647. No gene is listed for this step.
(4) D-glycero-beta-D-manno-Heptose 1-phosphate => ADP-D-glycero-beta-D-manno-heptose. ATP + D-glycero-beta-D-manno-Heptose 1-phosphate <=> Diphosphate + ADP-D-glycero-beta-D-manno-heptose (R05644, EC 2.7.7.70). Catalysed by D-glycero-beta-D-manno-heptose 1-phosphate adenylyltransferase: WPS_34740.
(5) ADP-D-glycero-beta-D-manno-heptose <=> ADP-L-glycero-beta-D-manno-heptose (R05176, EC 5.1.3.20). Catalysed by ADP-L-glycero-D-manno-heptose 6-epimerase: rfaD (WPS_29610).

[CDP-Tyv biosynthesis, Glc-1P => CDP-Par => CDP-Tyv (module M01029, partly present)]
(1) D-Glucose 1-phosphate => CDP-glucose. CTP + D-Glucose 1-phosphate <=> Diphosphate + CDP-glucose (R00956, EC 2.7.7.33). Catalysed by glucose-1-phosphate cytidylyltransferase: gcd1 (WPS_25540).
(2) CDP-glucose => CDP-4-dehydro-6-deoxy-D-glucose. CDP-glucose <=> CDP-4-dehydro-6-deoxy-D-glucose + H2O (R02426, EC 4.2.1.45). Catalysed by CDP-glucose 4,6-dehydratase: rfbG (WPS_15440).
(3) CDP-4-dehydro-6-deoxy-D-glucose => CDP-4-dehydro-3,6-dideoxy-D-glucose. Reaction R03391 or R03392. No gene is listed for this step.
(4) CDP-4-dehydro-3,6-dideoxy-D-glucose => CDP-3,6-dideoxy-D-glucose. Reaction R04265. No gene is listed for this step.
(5) CDP-3,6-dideoxy-D-glucose <=> CDP-3,6-dideoxy-D-mannose (R04266, EC 5.1.3.10). Catalysed by CDP-paratose 2-epimerase: WPS_29430, WPS_29440.

[Further reactions]
* Sedoheptulose 7-phosphate <=> D-glycero-alpha-D-manno-Heptose 7-phosphate (R09769, EC 5.3.1.28). Catalysed by D-sedoheptulose 7-phosphate isomerase: WPS_17840, gmhA.
* 1,6-Anhydro-N-acetyl-beta-muramate => N-Acetylmuramic acid 6-phosphate. ATP + 1,6-Anhydro-N-acetyl-beta-muramate + H2O <=> ADP + N-Acetylmuramic acid 6-phosphate (R12755, EC 2.7.1.170). Catalysed by anhydro-N-acetylmuramic acid kinase: anmK (WPS_13380).
* alpha-D-Glucose => alpha-D-Glucose 6-phosphate. ATP + alpha-D-Glucose <=> ADP + alpha-D-Glucose 6-phosphate (R01786, EC 2.7.1.2). Catalysed by glucokinase: glkA (WPS_04080).
* UDP-glucose => UDP-glucuronate. UDP-glucose + H2O + 2 NAD+ <=> UDP-glucuronate + 2 NADH + 2 H+ (R00286, EC 1.1.1.22). Catalysed by UDPglucose 6-dehydrogenase: WPS_29470.
* UDP-N-acetyl-alpha-D-glucosamine <=> UDP-N-acetyl-D-mannosamine (R00420, EC 5.1.3.14). Catalysed by UDP-N-acetylglucosamine 2-epimerase (non-hydrolysing): WPS_34430.
* alpha-D-Glucose 6-phosphate <=> D-Fructose 6-phosphate (R13199, EC 5.3.1.9). Catalysed by transaldolase / glucose-6-phosphate isomerase: WPS_13960.
* UDP-glucose => UDP-6-sulfoquinovose. UDP-glucose + Sulfite <=> UDP-6-sulfoquinovose + H2O (R05775, EC 3.13.1.1). Catalysed by UDP-sulfoquinovose synthase: WPS_06510.
* UDP-L-arabinose <=> UDP-L-arabinofuranose (R09009, EC 5.4.99.9). Catalysed by UDP-galactopyranose mutase: rfbD.

[Modules complete in this genome]
* dTDP-L-Rha biosynthesis, Glc-1P => dTDP-L-Rha (M00793)
* UDP-GlcNAc biosynthesis, prokaryotes, Fru-6P => UDP-GlcNAc (M00909)
* UDP-MurNAc biosynthesis, Fru-6P => UDP-MurNAc (M00995)
* UDP-Galf biosynthesis, UDP-Glc => UDP-Galf (M01004)
* GDP-Man biosynthesis, Fru-6P => GDP-Man (M01000)
* GDP-D-Rha biosynthesis, GDP-Man => GDP-D-Rha (M01018)
